One subsystem of Lactobacillus crispatus strain C25 (Tjmoutinho/Lactobacillus), a genome-scale metabolic model of Lactobacillus crispatus: 8 reactions and 5 genes.
The model file names no subsystems; reactions are grouped by the subsystem or pathway that their identifiers have in BiGG, VMH, KEGG or MetaCyc, so a group may be only a fragment of its pathway.

reaction | equation | compartment | EC | gene rule | PMID
5,10-methylenetetrahydrofolate:NADP+ oxidoreductase | NADP + 5-10-Methylenetetrahydrofolate <=> NADPH + 5-10-Methenyltetrahydrofolate | cytosol | 1.5.1.5 | 47770__SBML_DOT,SBML_DOT__peg_._368 and 47770__SBML_DOT,SBML_DOT__peg_._368 | -
5,10-Methenyltetrahydrofolate 5-hydrolase(decyclizing) | H2O + 5-10-Methenyltetrahydrofolate <=> H+ + 10-Formyltetrahydrofolate | cytosol | 3.5.4.9 | 47770__SBML_DOT,SBML_DOT__peg_._2157 or (47770__SBML_DOT,SBML_DOT__peg_._368 and 47770__SBML_DOT,SBML_DOT__peg_._368) | -
Formate:tetrahydrofolate ligase (ADP-forming) | ATP + Formate + Tetrahydrofolate <=> ADP + Phosphate + 10-Formyltetrahydrofolate | cytosol | 6.3.4.3 | 47770__SBML_DOT,SBML_DOT__peg_._2157 | -
5-Formyltetrahydrofolate:L-glutamate N-formiminotransferase | L-Glutamate + 5-Formyltetrahydrofolate <=> H+ + Tetrahydrofolate + N-Formyl-L-glutamate | cytosol | 2.1.2.5 | 47770__SBML_DOT,SBML_DOT__peg_._358 | -
5,6,7,8-Tetrahydrofolate:NADP+ oxidoreductase | NADP + Tetrahydrofolate <=> NADPH + H+ + Dihydrofolate | cytosol | 1.5.1.3 | 47770__SBML_DOT,SBML_DOT__peg_._2022 | -
Dihydrofolate:NADP+ oxidoreductase | NADP + Dihydrofolate <=> NADPH + H+ + Folate | cytosol | 1.5.1.3 | 47770__SBML_DOT,SBML_DOT__peg_._2022 | -
5-Formyltetrahydrofolate cyclo-ligase (ADP-forming) | ATP + 5-Formyltetrahydrofolate => ADP + Phosphate + 5-10-Methenyltetrahydrofolate | cytosol | 6.3.3.2 | 47770__SBML_DOT,SBML_DOT__peg_._482 | -
5-methyltetrahydrofolate:NAD+ oxidoreductase | NADH + H+ + 5-10-Methylenetetrahydrofolate => NAD + 5-Methyltetrahydrofolate | cytosol | 1.5.1.20 | - | -

Subsystem: One carbon pool by folate